Reactions with no subsystem in an organism or community that the file does not name (part 322 of 453)
Subsystem of ATLASmodel_new (apachecolab/GEM-Generation-Pipeline), a genome-scale metabolic model of an organism or community that the file does not name. It holds 133845 reactions.

93334. R86628
   dGMP + Phosphatidylinositol-3,4,5-trisphosphate <=> dGDP + 1-Phosphatidyl-1D-myo-inositol 3,5-bisphosphate

93335. R86629
   dGMP + O-Phospho-4-hydroxy-L-threonine <=> dGDP + 4-Hydroxy-L-threonine

93336. R86630
   dGMP + Arbutin 6-phosphate <=> dGDP + Arbutin

93337. R86632
   dGMP + Guanosine 3'-phosphate <=> dGDP + Guanosine

93338. R86634
   dGMP + 2-Deoxy-D-glucose 6-phosphate <=> dGDP + 2-Deoxy-D-glucose

93339. R86635
   dGMP + 2-Deoxy-5-keto-D-gluconic acid 6-phosphate <=> dGDP + 2-Deoxy-5-keto-D-gluconic acid

93340. R86638
   dGMP + 1-Deoxy-D-xylulose 5-phosphate <=> dGDP + 1-Deoxy-D-xylulose

93341. R86639
   dGMP + Clindamycin phosphate <=> dGDP + Clindamycin

93342. R86641
   dGMP + Kanosamine 6-phosphate <=> dGDP + Kanosamine

93343. R86643
   dGMP + D-glycero-beta-D-manno-Heptose 1,7-bisphosphate <=> dGDP + D-glycero-beta-D-manno-Heptose 7-phosphate

93344. R86644
   dGMP + D-glycero-beta-D-manno-Heptose 1,7-bisphosphate <=> dGDP + D-glycero-beta-D-manno-Heptose 1-phosphate

93345. R86645
   dGMP + 2-(alpha-D-Mannosyl)-3-phosphoglycerate <=> dGDP + 2(alpha-D-Mannosyl)-D-glycerate

93346. R86646
   dGMP + 1-Phosphatidyl-1D-myo-inositol 3,5-bisphosphate <=> dGDP + 1-Phosphatidyl-1D-myo-inositol 3-phosphate

93347. R86650
   dGMP + Nicotinic acid adenine dinucleotide phosphate <=> dGDP + Deamino-NAD+

93348. R127684
   H2O + dGDP <=> Diphosphate + Deoxyguanosine

93349. R86417
   dGMP + Betamethasone <=> Deoxyguanosine + Dexamethasone sodium phosphate

93350. R86418
   dGMP + Trichloroethanol <=> Deoxyguanosine + Triclofos

93351. R86420
   dGMP + 2'-Deoxy-5-hydroxymethylcytidine-5'-diphosphate <=> Deoxyguanosine + 2'-Deoxy-5-hydroxymethylcytidine-5'-triphosphate

93352. R129309
   H2O + Deoxyguanosine <=> Guanine + Deoxyribose

93353. R91133
   Erythritol + 2-Deoxy-D-ribose 5-phosphate <=> Deoxyribose + D-Erythritol 4-phosphate

93354. R91628
   Pyridoxamine + 2-Deoxy-D-ribose 5-phosphate <=> Pyridoxamine phosphate + Deoxyribose

93355. R92136
   Propane-1,2-diol + 2-Deoxy-D-ribose 5-phosphate <=> Deoxyribose + Propane-1,2-diol 1-phosphate

93356. R92324
   2-Deoxy-D-glucose + 2-Deoxy-D-ribose 5-phosphate <=> Deoxyribose + 2-Deoxy-D-glucose 6-phosphate

93357. R92837
   beta-D-Galactoside + 2-Deoxy-D-ribose 5-phosphate <=> Deoxyribose + 6-Phospho-beta-D-galactoside

93358. R93138
   Deoxyribonucleotide + Deoxyribose <=> 2-Deoxy-D-ribose 5-phosphate + Deoxynucleoside

93359. R90598
   dUTP + Deoxynucleoside <=> Deoxyuridine + Deoxynucleoside triphosphate

93360. R87227
   dUMP + N-Acyl-D-mannosamine <=> Deoxyuridine + N-Acyl-D-mannosamine 6-phosphate

93361. R87228
   dUMP + 2-Phospho-D-glycerate <=> Deoxyuridine + 2,3-Bisphospho-D-glycerate

93362. R87039
   dTMP + 2,3-Bisphospho-D-glycerate <=> dTDP + 2-Phospho-D-glycerate

93363. R86844
   dTDP + 1-Phosphatidyl-D-myo-inositol 4,5-bisphosphate <=> dTTP + 1-Phosphatidyl-1D-myo-inositol 3-phosphate

93364. R86880
   dTDP + 1-Phosphatidyl-1D-myo-inositol 3,5-bisphosphate <=> dTTP + 1-Phosphatidyl-1D-myo-inositol 3-phosphate

93365. R87145
   dTMP + 1-Phosphatidyl-D-myo-inositol 4,5-bisphosphate <=> dTDP + 1-Phosphatidyl-1D-myo-inositol 3-phosphate

93366. R86845
   dTDP + 2-(alpha-D-Galactosyl)-sn-glycerol 3-phosphate <=> dTTP + 2-(beta-D-Glucosyl)-sn-glycerol

93367. R86847
   dTDP + 3'-Deoxydihydrostreptomycin 6,3''-bis-phosphate <=> dTTP + 3'-Deoxydihydrostreptomycin 3''-phosphate

93368. R87149
   dTMP + 3'-Deoxydihydrostreptomycin 6,3''-bis-phosphate <=> dTDP + 3'-Deoxydihydrostreptomycin 3''-phosphate

93369. R86850
   dTDP + 1-(5'-Phosphoribosyl)-5-amino-4-imidazolecarboxamide <=> dTTP + Acadesine

93370. R85590
   D-Fructose 1,6-bisphosphate + Acadesine <=> D-Fructose 1-phosphate + 1-(5'-Phosphoribosyl)-5-amino-4-imidazolecarboxamide

93371. R85844
   dAMP + Acadesine <=> Deoxyadenosine + 1-(5'-Phosphoribosyl)-5-amino-4-imidazolecarboxamide

93372. R87152
   dTMP + 1-(5'-Phosphoribosyl)-5-amino-4-imidazolecarboxamide <=> dTDP + Acadesine

93373. R86851
   dTDP + alpha-D-Galactosyl-(1,1')-sn-glycerol 3-phosphate <=> dTTP + 3-beta-D-Galactosyl-sn-glycerol

93374. R85598
   D-Fructose 1,6-bisphosphate + 3-beta-D-Galactosyl-sn-glycerol <=> D-Fructose 1-phosphate + alpha-D-Galactosyl-(1,1')-sn-glycerol 3-phosphate

93375. R85852
   dAMP + 3-beta-D-Galactosyl-sn-glycerol <=> Deoxyadenosine + alpha-D-Galactosyl-(1,1')-sn-glycerol 3-phosphate

93376. R87153
   dTMP + alpha-D-Galactosyl-(1,1')-sn-glycerol 3-phosphate <=> dTDP + 3-beta-D-Galactosyl-sn-glycerol

93377. R86853
   dTDP + N1-(5-Phospho-alpha-D-ribosyl)-5,6-dimethylbenzimidazole <=> dTTP + alpha-Ribazole

93378. R86859
   dTDP + 3'-Phosphoadenylylselenate <=> dTTP + Adenylylselenate

93379. R87163
   dTMP + 3'-Phosphoadenylylselenate <=> dTDP + Adenylylselenate

93380. R86860
   dTDP + 3'-CMP <=> dTTP + Cytidine

93381. R86861
   dTDP + N-Acetyl-O-demethylpuromycin-5'-phosphate <=> dTTP + N-Acetyl-O-demethylpuromycin

93382. R86862
   dTDP + Phosphatidylinositol-3,4,5-trisphosphate <=> dTTP + 1-Phosphatidyl-D-myo-inositol 4,5-bisphosphate

93383. R87166
   dTMP + Phosphatidylinositol-3,4,5-trisphosphate <=> dTDP + 1-Phosphatidyl-D-myo-inositol 4,5-bisphosphate

93384. R86863
   dTDP + Phosphatidylinositol-3,4,5-trisphosphate <=> dTTP + 1-Phosphatidyl-1D-myo-inositol 3,5-bisphosphate

93385. R86864
   dTDP + O-Phospho-4-hydroxy-L-threonine <=> dTTP + 4-Hydroxy-L-threonine

93386. R86865
   dTDP + Arbutin 6-phosphate <=> dTTP + Arbutin

93387. R86867
   dTDP + Guanosine 3'-phosphate <=> Guanosine + dTTP

93388. R87171
   dTMP + Guanosine 3'-phosphate <=> dTDP + Guanosine

93389. R86868
   dTDP + 2'-Deoxyinosine 5'-phosphate <=> dTTP + Deoxyinosine

93390. R87172
   dTMP + 2'-Deoxyinosine 5'-phosphate <=> dTDP + Deoxyinosine

93391. R86869
   dTDP + 2-Deoxy-D-glucose 6-phosphate <=> dTTP + 2-Deoxy-D-glucose

93392. R86870
   dTDP + 2-Deoxy-5-keto-D-gluconic acid 6-phosphate <=> dTTP + 2-Deoxy-5-keto-D-gluconic acid

93393. R86871
   dTDP + Adenosyl cobinamide phosphate <=> dTTP + Adenosyl cobinamide

93394. R86873
   dTDP + 1-Deoxy-D-xylulose 5-phosphate <=> dTTP + 1-Deoxy-D-xylulose

93395. R86874
   dTDP + Clindamycin phosphate <=> dTTP + Clindamycin

93396. R86875
   dTDP + Kanosamine 6-phosphate <=> dTTP + Kanosamine

93397. R86877
   dTDP + D-glycero-beta-D-manno-Heptose 1,7-bisphosphate <=> dTTP + D-glycero-beta-D-manno-Heptose 7-phosphate

93398. R86878
   dTDP + D-glycero-beta-D-manno-Heptose 1,7-bisphosphate <=> dTTP + D-glycero-beta-D-manno-Heptose 1-phosphate

93399. R86879
   dTDP + 2-(alpha-D-Mannosyl)-3-phosphoglycerate <=> dTTP + 2(alpha-D-Mannosyl)-D-glycerate

93400. R86884
   dTDP + Nicotinic acid adenine dinucleotide phosphate <=> dTTP + Deamino-NAD+

93401. R87003
   dTMP + NDP <=> dTTP + Nucleoside

93402. R87031
   dTMP + Guanosine 3',5'-bis(diphosphate) <=> GDP + dTTP

93403. R87060
   dTMP + dCDP <=> dTTP + Deoxycytidine

93404. R87085
   dTMP + (5')ppPur-mRNA <=> tRNA + dTTP

93405. R87090
   dTMP + Guanosine 3'-diphosphate 5'-triphosphate <=> GTP + dTTP

93406. R87135
   dTMP + 5-Methyldeoxycytidine diphosphate <=> dTTP + 5-Methyl-2'-deoxycytidine

93407. R87307
   dUMP + 5-Methyl-2'-deoxycytidine <=> Deoxyuridine + Deoxy-5-methylcytidylate

93408. R87306
   dUMP + Deoxy-5-methylcytidylate <=> Deoxyuridine + 5-Methyldeoxycytidine diphosphate

93409. R87526
   dUMP + 5-Methyldeoxycytidine diphosphate <=> dUTP + 5-Methyl-2'-deoxycytidine

93410. R87943
   Thiamine + Deoxy-5-methylcytidylate <=> Thiamin monophosphate + 5-Methyl-2'-deoxycytidine

93411. R87967
   Thiamine + 5-Methyldeoxycytidine diphosphate <=> Thiamin diphosphate + 5-Methyl-2'-deoxycytidine

93412. R88141
   Xylitol + Deoxy-5-methylcytidylate <=> D-Ribitol 5-phosphate + 5-Methyl-2'-deoxycytidine

93413. R88295
   Dolichol + 5-Methyldeoxycytidine diphosphate <=> Dolichyl diphosphate + 5-Methyl-2'-deoxycytidine

93414. R88628
   Mannitol + Deoxy-5-methylcytidylate <=> D-Mannitol 1-phosphate + 5-Methyl-2'-deoxycytidine

93415. R89207
   (R)-Mevalonate + Deoxy-5-methylcytidylate <=> (R)-5-Phosphomevalonate + 5-Methyl-2'-deoxycytidine

93416. R89890
   Sedoheptulose 1,7-bisphosphate + 5-Methyl-2'-deoxycytidine <=> Deoxy-5-methylcytidylate + Sedoheptulose 1-phosphate

93417. R89888
   Sedoheptulose 1,7-bisphosphate + Deoxy-5-methylcytidylate <=> 5-Methyldeoxycytidine diphosphate + Sedoheptulose 1-phosphate

93418. R89889
   Sedoheptulose 1,7-bisphosphate + Deoxy-5-methylcytidylate <=> 5-Methyldeoxycytidine diphosphate + Sedoheptulose 7-phosphate

93419. R90215
   NDP + 5-Methyl-2'-deoxycytidine <=> Nucleoside + 5-Methyldeoxycytidine diphosphate

93420. R90530
   Nicotinamide D-ribonucleotide + Deoxy-5-methylcytidylate <=> Nicotinamide-beta-riboside + 5-Methyldeoxycytidine diphosphate

93421. R90504
   Nicotinamide D-ribonucleotide + Salicin <=> Nicotinamide-beta-riboside + Salicin 6-phosphate

93422. R90506
   Nicotinamide D-ribonucleotide + 1-Alkyl-sn-glycerol <=> Nicotinamide-beta-riboside + 1-Alkyl-sn-glycero-3-phosphate

93423. R90508
   Nicotinamide D-ribonucleotide + D-Erythrulose <=> Nicotinamide-beta-riboside + D-Erythrulose 4-phosphate

93424. R90512
   Nicotinamide D-ribonucleotide + N-((R)-Pantothenoyl)-L-cysteine <=> Nicotinamide-beta-riboside + (R)-4'-Phosphopantothenoyl-L-cysteine

93425. R90514
   Nicotinamide D-ribonucleotide + 2-Carboxy-D-arabinitol <=> Nicotinamide-beta-riboside + 2-Carboxy-D-arabinitol 1-phosphate

93426. R90520
   Nicotinamide D-ribonucleotide + N-Acetylmuramate <=> Nicotinamide-beta-riboside + N-Acetylmuramic acid 6-phosphate

93427. R89866
   Sedoheptulose 1,7-bisphosphate + N-Acetylmuramate <=> Sedoheptulose 1-phosphate + N-Acetylmuramic acid 6-phosphate

93428. R89867
   Sedoheptulose 1,7-bisphosphate + N-Acetylmuramate <=> Sedoheptulose 7-phosphate + N-Acetylmuramic acid 6-phosphate

93429. R91079
   Erythritol + N-Acetylmuramic acid 6-phosphate <=> N-Acetylmuramate + D-Erythritol 4-phosphate

93430. R91566
   Pyridoxamine + N-Acetylmuramic acid 6-phosphate <=> Pyridoxamine phosphate + N-Acetylmuramate

93431. R92074
   Propane-1,2-diol + N-Acetylmuramic acid 6-phosphate <=> N-Acetylmuramate + Propane-1,2-diol 1-phosphate

93432. R92270
   2-Deoxy-D-glucose + N-Acetylmuramic acid 6-phosphate <=> N-Acetylmuramate + 2-Deoxy-D-glucose 6-phosphate

93433. R92720
   beta-D-Galactoside + N-Acetylmuramic acid 6-phosphate <=> N-Acetylmuramate + 6-Phospho-beta-D-galactoside

93434. R93155
   Deoxyribonucleotide + N-Acetylmuramate <=> Deoxynucleoside + N-Acetylmuramic acid 6-phosphate

93435. R93229
   Deoxyribonucleotide + N-Acetylmuramic acid 6-phosphate <=> N-Acetylmuramate + Deoxynucleoside diphosphate

93436. R93499
   3-Dehydro-L-gulonate + N-Acetylmuramic acid 6-phosphate <=> N-Acetylmuramate + 3-Dehydro-L-gulonate 6-phosphate

93437. R91556
   Pyridoxamine + 3-Dehydro-L-gulonate 6-phosphate <=> 3-Dehydro-L-gulonate + Pyridoxamine phosphate

93438. R92262
   2-Deoxy-D-glucose + 3-Dehydro-L-gulonate 6-phosphate <=> 3-Dehydro-L-gulonate + 2-Deoxy-D-glucose 6-phosphate

93439. R85491
   D-Fructose 1,6-bisphosphate + 2-Deoxy-D-glucose <=> D-Fructose 1-phosphate + 2-Deoxy-D-glucose 6-phosphate

93440. R87173
   dTMP + 2-Deoxy-D-glucose 6-phosphate <=> dTDP + 2-Deoxy-D-glucose

93441. R86968
   dTMP + L-Ascorbate 6-phosphate <=> Ascorbate + dTDP

93442. R86969
   dTMP + (9S,10S)-10-Hydroxy-9-(phosphonooxy)octadecanoate <=> dTDP + (9R,10R)-Dihydroxyoctadecanoic acid

93443. R86971
   dTMP + Sucrose 6-phosphate <=> Sucrose + dTDP

93444. R86979
   dTMP + 2-O-(6-Phospho-alpha-mannosyl)-D-glycerate <=> dTDP + 2(alpha-D-Mannosyl)-D-glycerate

93445. R86984
   dTMP + 4-O-Phospho-alpha-Kdo-(2->6)-lipid IVA <=> dTDP + 3-Deoxy-D-manno-octulosonyl-lipid IV(A)

93446. R86989
   dTMP + Phospho-anandamide <=> dTDP + Anandamide

93447. R86991
   dTMP + UDP-N-acetyl-alpha-D-glucosamine 3'-phosphate <=> UDP-N-acetyl-alpha-D-glucosamine|UDP-N-acetyl-D-glucosamine|UDP-N-acetylglucosamine| + dTDP

93448. R86998
   dTMP + (4S)-4-Hydroxy-5-phosphonooxypentane-2,3-dione <=> dTDP + (4S)-4,5-Dihydroxypentan-2,3-dione

93449. R87015
   dTMP + Nicotinate D-ribonucleotide <=> dTDP + Nicotinate D-ribonucleoside

93450. R87016
   dTMP + Sucrose 6'-phosphate <=> Sucrose + dTDP

93451. R87019
   dTMP + L-Fuculose 1-phosphate <=> dTDP + L-Rhamnulose

93452. R87020
   dTMP + L-Histidinol phosphate <=> dTDP + L-Histidinol

93453. R87021
   dTMP + O-Phospho-L-homoserine <=> L-Homoserine + dTDP

93454. R82648
   L-Homoserine + Sphinganine 1-phosphate <=> Sphinganine + O-Phospho-L-homoserine

93455. R85536
   D-Fructose 1,6-bisphosphate + Sphinganine <=> D-Fructose 1-phosphate + Sphinganine 1-phosphate

93456. R85486
   D-Fructose 1,6-bisphosphate + Pyridoxamine <=> Pyridoxamine phosphate + D-Fructose 1-phosphate

93457. R91558
   Pyridoxamine + L-Ascorbate 6-phosphate <=> Ascorbate + Pyridoxamine phosphate

93458. R91559
   Pyridoxamine + (9S,10S)-10-Hydroxy-9-(phosphonooxy)octadecanoate <=> Pyridoxamine phosphate + (9R,10R)-Dihydroxyoctadecanoic acid

93459. R91560
   Pyridoxamine + Sucrose 6-phosphate <=> Sucrose + Pyridoxamine phosphate

93460. R91567
   Pyridoxamine + 2-O-(6-Phospho-alpha-mannosyl)-D-glycerate <=> Pyridoxamine phosphate + 2(alpha-D-Mannosyl)-D-glycerate

93461. R91571
   Pyridoxamine + 4-O-Phospho-alpha-Kdo-(2->6)-lipid IVA <=> Pyridoxamine phosphate + 3-Deoxy-D-manno-octulosonyl-lipid IV(A)

93462. R87809
   Thiamine + 4-O-Phospho-alpha-Kdo-(2->6)-lipid IVA <=> Thiamin monophosphate + 3-Deoxy-D-manno-octulosonyl-lipid IV(A)

93463. R88037
   Xylitol + 4-O-Phospho-alpha-Kdo-(2->6)-lipid IVA <=> D-Ribitol 5-phosphate + 3-Deoxy-D-manno-octulosonyl-lipid IV(A)

93464. R88476
   Mannitol + 4-O-Phospho-alpha-Kdo-(2->6)-lipid IVA <=> D-Mannitol 1-phosphate + 3-Deoxy-D-manno-octulosonyl-lipid IV(A)

93465. R89083
   (R)-Mevalonate + 4-O-Phospho-alpha-Kdo-(2->6)-lipid IVA <=> (R)-5-Phosphomevalonate + 3-Deoxy-D-manno-octulosonyl-lipid IV(A)

93466. R90612
   Cytidine + 4-O-Phospho-alpha-Kdo-(2->6)-lipid IVA <=> CMP + 3-Deoxy-D-manno-octulosonyl-lipid IV(A)

93467. R91084
   Erythritol + 4-O-Phospho-alpha-Kdo-(2->6)-lipid IVA <=> D-Erythritol 4-phosphate + 3-Deoxy-D-manno-octulosonyl-lipid IV(A)

93468. R90351
   NDP + D-Erythritol 4-phosphate <=> Nucleoside triphosphate + Erythritol

93469. R90299
   NDP + beta-D-Fructose 2,6-bisphosphate <=> Nucleoside triphosphate + beta-D-Fructose 2-phosphate

93470. R90302
   NDP + 1-Acyl-sn-glycerol 3-phosphate <=> Nucleoside triphosphate + 1-Acylglycerol

93471. R91067
   CDP-glucose + 1-Acylglycerol <=> D-Glucose + CDP-acylglycerol

93472. R108886
   CDP-abequose + 1-Acylglycerol <=> CDP-acylglycerol + 3,6-Dideoxy-L-galactose

93473. R109055
   1-Acylglycerol + CDP-1L-myo-inositol <=> myo-Inositol + CDP-acylglycerol

93474. R94048
   N-Acyl-D-mannosamine + Inositol 1-phosphate <=> myo-Inositol + N-Acyl-D-mannosamine 6-phosphate

93475. R94218
   2-Phospho-D-glycerate + Inositol 1-phosphate <=> myo-Inositol + 2,3-Bisphospho-D-glycerate

93476. R87865
   Thiamine + 2,3-Bisphospho-D-glycerate <=> 2-Phospho-D-glycerate + Thiamin monophosphate

93477. R88078
   Xylitol + 2,3-Bisphospho-D-glycerate <=> 2-Phospho-D-glycerate + D-Ribitol 5-phosphate

93478. R88540
   Mannitol + 2,3-Bisphospho-D-glycerate <=> 2-Phospho-D-glycerate + D-Mannitol 1-phosphate

93479. R89136
   (R)-Mevalonate + 2,3-Bisphospho-D-glycerate <=> 2-Phospho-D-glycerate + (R)-5-Phosphomevalonate

93480. R89744
   Sedoheptulose 1,7-bisphosphate + 2-Phospho-D-glycerate <=> 2,3-Bisphospho-D-glycerate + Sedoheptulose 1-phosphate

93481. R89745
   Sedoheptulose 1,7-bisphosphate + 2-Phospho-D-glycerate <=> 2,3-Bisphospho-D-glycerate + Sedoheptulose 7-phosphate

93482. R91118
   Erythritol + 2,3-Bisphospho-D-glycerate <=> 3-Phospho-D-glycerate + D-Erythritol 4-phosphate

93483. R91046
   Raffinose + 2-(alpha-D-Mannosyl)-3-phosphoglycerate <=> 3-Phospho-D-glycerate + Lychnose

93484. R91475
   Deoxyuridine + 2,3-Bisphospho-D-glycerate <=> 3-Phospho-D-glycerate + dUMP

93485. R91612
   Pyridoxamine + 2,3-Bisphospho-D-glycerate <=> 3-Phospho-D-glycerate + Pyridoxamine phosphate

93486. R91789
   Deoxyadenosine + 2,3-Bisphospho-D-glycerate <=> 3-Phospho-D-glycerate + dAMP

93487. R92120
   Propane-1,2-diol + 2,3-Bisphospho-D-glycerate <=> 3-Phospho-D-glycerate + Propane-1,2-diol 1-phosphate

93488. R92309
   2-Deoxy-D-glucose + 2,3-Bisphospho-D-glycerate <=> 3-Phospho-D-glycerate + 2-Deoxy-D-glucose 6-phosphate

93489. R92820
   beta-D-Galactoside + 2,3-Bisphospho-D-glycerate <=> 3-Phospho-D-glycerate + 6-Phospho-beta-D-galactoside

93490. R93057
   beta-D-Galactoside + 2-(alpha-D-Mannosyl)-3-phosphoglycerate <=> 3-Phospho-D-glycerate + 6-(alpha-D-Mannosyl)-beta-D-mannosyl-R

93491. R92969
   beta-D-Galactoside + 1,2-D-Glucosyl-5-D-(galactosyloxy)-L-lysine-procollagen <=> 5-(D-Galactosyloxy)-L-lysine-procollagen + 6-(alpha-D-Mannosyl)-beta-D-mannosyl-R

93492. R92970
   beta-D-Galactoside + 1,6-alpha-D-Mannosyl-1,6-alpha-D-mannosyloligosaccharide <=> 1,6-alpha-D-Mannosyloligosaccharide + 6-(alpha-D-Mannosyl)-beta-D-mannosyl-R

93493. R92971
   beta-D-Galactoside + D-Galactosyl-(1->3)-beta-D-galactosyl-(1->4)-beta-D-glucosyl-R <=> D-Galactosyl-(1->4)-beta-D-glucosyl-R + 6-(alpha-D-Mannosyl)-beta-D-mannosyl-R

93494. R92972
   beta-D-Galactoside + Peptide beta-D-galactosyl-(1->3)-N-acetyl-alpha-D-galactosaminyl-L-serine <=> 6-(alpha-D-Mannosyl)-beta-D-mannosyl-R + [Protein]-3-O-(N-acetyl-D-glucosaminyl)-L-serine

93495. R92975
   beta-D-Galactoside + beta-D-Galactosyl-beta-1,4-N-acetyl-D-glucosaminylglycopeptide <=> Glycopeptide + 6-(alpha-D-Mannosyl)-beta-D-mannosyl-R

93496. R92977
   beta-D-Galactoside + alpha-D-Galactosyl-1,3-beta-D-galactosyl-1,4-N-acetyl-D-glucosamine <=> N-Acetyllactosamine + 6-(alpha-D-Mannosyl)-beta-D-mannosyl-R

93497. R92978
   beta-D-Galactoside + alpha-D-Galactosyl-1,3-beta-D-galactosyl-1,4-N-acetyl-D-glucosaminyl-R <=> beta-D-Galactosyl-(1->4)-beta-N-acetyl-D-glucosaminyl-R + 6-(alpha-D-Mannosyl)-beta-D-mannosyl-R

93498. R92979
   beta-D-Galactoside + alpha-D-Galactosyl-(1,3)-[alpha-L-fucosyl-(1,2)]-D-galactoside <=> alpha-L-Fucosyl-1,2-beta-D-galactoside + 6-(alpha-D-Mannosyl)-beta-D-mannosyl-R

93499. R92985
   beta-D-Galactoside + Gal-alpha1->3(Fuc-alpha1->2)Gal-beta1->3GlcNAc-beta1->3LacCer <=> Fuc-alpha1->2Gal-beta1->3GlcNAc-beta1->3Gal-beta1->4Glc-beta1-1'Cer + 6-(alpha-D-Mannosyl)-beta-D-mannosyl-R

93500. R92988
   beta-D-Galactoside + alpha-D-Mannosyl-beta-D-mannosyl-diacetylchitobiosyldiphosphodolichol <=> alpha-D-Mannosylchitobiosyldiphosphodolichol + 6-(alpha-D-Mannosyl)-beta-D-mannosyl-R

93501. R92992
   beta-D-Galactoside + Umbelliferose <=> Sucrose + 6-(alpha-D-Mannosyl)-beta-D-mannosyl-R

93502. R92993
   beta-D-Galactoside + Verbascose <=> Stachyose + 6-(alpha-D-Mannosyl)-beta-D-mannosyl-R

93503. R92994
   beta-D-Galactoside + Trigalactosyl-diacylglycerol <=> Digalactosyl-diacylglycerol + 6-(alpha-D-Mannosyl)-beta-D-mannosyl-R

93504. R92995
   beta-D-Galactoside + Digalactosyl-diacylglycerol <=> 1,2-Diacyl-3-beta-D-galactosyl-sn-glycerol + 6-(alpha-D-Mannosyl)-beta-D-mannosyl-R

93505. R92997
   beta-D-Galactoside + Deoxyloganin <=> 6-(alpha-D-Mannosyl)-beta-D-mannosyl-R + 7-Deoxyloganetin

93506. R92998
   beta-D-Galactoside + GD1b <=> GD2 + 6-(alpha-D-Mannosyl)-beta-D-mannosyl-R

93507. R93003
   beta-D-Galactoside + Cellopentaose <=> Glucomannan + 6-(alpha-D-Mannosyl)-beta-D-mannosyl-R

93508. R93004
   beta-D-Galactoside + alpha-Kojibiosyldiacylglycerol <=> 1,2-Diacyl-3-beta-D-galactosyl-sn-glycerol + 6-(alpha-D-Mannosyl)-beta-D-mannosyl-R

93509. R93005
   beta-D-Galactoside + Lacto-N-biose <=> N-Acetyl-D-glucosamine + 6-(alpha-D-Mannosyl)-beta-D-mannosyl-R

93510. R93006
   beta-D-Galactoside + 1-alpha-D-{(1,4)-alpha-D-Glucosyl}(n-1)-alpha-D-glucopyranoside <=> alpha,alpha-Trehalose + 6-(alpha-D-Mannosyl)-beta-D-mannosyl-R

93511. R93007
   beta-D-Galactoside + 1-alpha-D-{(1,4)-alpha-D-Glucosyl}(n-1)-alpha-D-glucopyranoside <=> Cellobiose + 6-(alpha-D-Mannosyl)-beta-D-mannosyl-R

93512. R93014
   beta-D-Galactoside + Lactulose <=> D-Fructose + 6-(alpha-D-Mannosyl)-beta-D-mannosyl-R

93513. R93015
   beta-D-Galactoside + Gracillin <=> Yamogenin 3-O-neohesperidoside + 6-(alpha-D-Mannosyl)-beta-D-mannosyl-R

93514. R93016
   beta-D-Galactoside + Parillin <=> Sarsasapogenin 3-O-4G-rhamnosylsophoroside + 6-(alpha-D-Mannosyl)-beta-D-mannosyl-R

93515. R93017
   beta-D-Galactoside + Protodioscin <=> 6-(alpha-D-Mannosyl)-beta-D-mannosyl-R + 26-Deglucoprotodioscin

93516. R93019
   beta-D-Galactoside + Melezitose <=> Sucrose + 6-(alpha-D-Mannosyl)-beta-D-mannosyl-R

93517. R93020
   beta-D-Galactoside + Sesamose <=> 6F-alpha-D-Galactosylsucrose + 6-(alpha-D-Mannosyl)-beta-D-mannosyl-R

93518. R93021
   beta-D-Galactoside + Sophorose <=> D-Glucose + 6-(alpha-D-Mannosyl)-beta-D-mannosyl-R

93519. R93023
   beta-D-Galactoside + Neolinustatin <=> Lotaustralin + 6-(alpha-D-Mannosyl)-beta-D-mannosyl-R

93520. R93024
   beta-D-Galactoside + Amygdalin <=> Prunasin + 6-(alpha-D-Mannosyl)-beta-D-mannosyl-R

93521. R93027
   beta-D-Galactoside + Musennin <=> Desglucomusennin + 6-(alpha-D-Mannosyl)-beta-D-mannosyl-R

93522. R93029
   beta-D-Galactoside + Spinasaponin A <=> Oleanoic acid 3-O-glucuronide + 6-(alpha-D-Mannosyl)-beta-D-mannosyl-R

93523. R93031
   beta-D-Galactoside + Kalbreclasine <=> Narciclasine + 6-(alpha-D-Mannosyl)-beta-D-mannosyl-R

93524. R93032
   beta-D-Galactoside + Bougainvillein-r-I <=> Betanin + 6-(alpha-D-Mannosyl)-beta-D-mannosyl-R

93525. R93033
   beta-D-Galactoside + Crocin <=> 6-(alpha-D-Mannosyl)-beta-D-mannosyl-R + trans-Crocetin (beta-D-glucosyl) (beta-D-gentibiosyl) ester

93526. R93034
   beta-D-Galactoside + Cyanidin 3-O-(6''-glucosyl-2''-xylosylgalactoside) <=> 6-(alpha-D-Mannosyl)-beta-D-mannosyl-R + Cyanidin 3-O-(beta-D-xylosyl-(1->2)-beta-D-galactoside)

93527. R93035
   beta-D-Galactoside + Decuroside III <=> Nodakenin + 6-(alpha-D-Mannosyl)-beta-D-mannosyl-R

93528. R93037
   beta-D-Galactoside + k-Strophanthoside <=> 6-(alpha-D-Mannosyl)-beta-D-mannosyl-R + k-Strophanthin-beta

93529. R93038
   beta-D-Galactoside + Avenacoside B <=> Avenacoside A + 6-(alpha-D-Mannosyl)-beta-D-mannosyl-R

93530. R93039
   beta-D-Galactoside + Deltonin <=> Yamogenin 3-O-neohesperidoside + 6-(alpha-D-Mannosyl)-beta-D-mannosyl-R

93531. R93040
   beta-D-Galactoside + Vernoflexuoside <=> Zaluzanin C + 6-(alpha-D-Mannosyl)-beta-D-mannosyl-R

93532. R93041
   beta-D-Galactoside + Rhododendrin <=> 6-(alpha-D-Mannosyl)-beta-D-mannosyl-R + 4-(4-Hydroxyphenyl)-2-butanol

93533. R93042
   beta-D-Galactoside + Geniposide <=> Genipin + 6-(alpha-D-Mannosyl)-beta-D-mannosyl-R

93534. R93044
   beta-D-Galactoside + Echinacoside <=> Verbascoside + 6-(alpha-D-Mannosyl)-beta-D-mannosyl-R

93535. R93050
   beta-D-Galactoside + Lactitol dihydrate <=> Mannitol + 6-(alpha-D-Mannosyl)-beta-D-mannosyl-R

93536. R93052
   beta-D-Galactoside + Flavonol 3-O-beta-D-glucosyl-(1->2)-beta-D-glucosyl-(1->2)-beta-D-glucoside <=> 6-(alpha-D-Mannosyl)-beta-D-mannosyl-R + Flavonol 3-O-beta-D-glucosyl-(1->2)-beta-D-glucoside

93537. R93059
   beta-D-Galactoside + 7-Deoxyloganate <=> 6-(alpha-D-Mannosyl)-beta-D-mannosyl-R + 7-Deoxyloganetate

93538. R93060
   beta-D-Galactoside + 8-Epiiridodial glucoside <=> cis-trans-Nepetalactol + 6-(alpha-D-Mannosyl)-beta-D-mannosyl-R

93539. R93063
   beta-D-Galactoside + Quercetin 3-O-beta-D-glucosyl-(1->2)-beta-D-glucoside <=> Quercetin 3-O-glucoside + 6-(alpha-D-Mannosyl)-beta-D-mannosyl-R

93540. R93064
   beta-D-Galactoside + Quercetin 3-O-beta-D-glucosyl-(1->2)-beta-D-glucosyl-(1->2)-beta-D-glucoside <=> Quercetin 3-O-beta-D-glucosyl-(1->2)-beta-D-glucoside + 6-(alpha-D-Mannosyl)-beta-D-mannosyl-R

93541. R87784
   Zeatin + Quercetin 3-O-beta-D-glucosyl-(1->2)-beta-D-glucosyl-(1->2)-beta-D-glucoside <=> O-beta-D-Glucosylzeatin + Quercetin 3-O-beta-D-glucosyl-(1->2)-beta-D-glucoside

93542. R88767
   Mannitol + Quercetin 3-O-beta-D-glucosyl-(1->2)-beta-D-glucoside <=> Melibiitol + Quercetin 3-O-glucoside

93543. R88478
   Mannitol + beta-D-Galactosyl-(1->4)-L-rhamnose <=> L-Rhamnose + Melibiitol

93544. R88481
   Mannitol + 2-O-[2-O-(alpha-D-Mannopyranosyl)-alpha-D-glucopyranosyl]-3-phospho-D-glycerate <=> Melibiitol + 2-(alpha-D-Mannosyl)-3-phosphoglycerate

93545. R88486
   Mannitol + Convalloside <=> Melibiitol + Convallatoxin

93546. R88492
   Mannitol + 3-O-alpha-D-Glucopyranosyl-L-rhamnopyranose <=> L-Rhamnose + Melibiitol

93547. R88506
   Mannitol + Cellobionate <=> D-Gluconic acid + Melibiitol

93548. R86960
   dTMP + Copper gluconate <=> Thymidine + D-Gluconic acid + 6-Phospho-D-gluconate

93549. R86957
   dTMP + 2'-Deoxy-5-hydroxymethylcytidine-5'-diphosphate <=> Thymidine + 2'-Deoxy-5-hydroxymethylcytidine-5'-triphosphate

93550. R86959
   dTMP + Calcium pantothenate <=> Thymidine + Pantothenate + D-4'-Phosphopantothenate

93551. R86961
   dTMP + Ferric gluconate <=> Thymidine + 2 D-Gluconic acid + 6-Phospho-D-gluconate

93552. R90592
   dTTP + (2E,6E)-Farnesol <=> Thymidine + Farnesyl triphosphate

93553. R97358
   dTDP-glucose + di-trans,poly-cis-Undecaprenol <=> Thymidine + alpha-D-Galactosyl-diphosphoundecaprenol

93554. R127686
   H2O + dTDP <=> Diphosphate + Thymidine

93555. R127696
   H2O + dTTP <=> Thymidine + Polyphosphate

93556. R129303
   H2O + Thymidine <=> Thymine + Deoxyribose

93557. R93298
   Deoxyribonucleotide + 2-Deoxy-D-ribose 5-phosphate <=> Deoxyribose + Deoxynucleoside diphosphate

93558. R93551
   3-Dehydro-L-gulonate + 2-Deoxy-D-ribose 5-phosphate <=> Deoxyribose + 3-Dehydro-L-gulonate 6-phosphate

93559. R92703
   beta-D-Galactoside + 3-Dehydro-L-gulonate 6-phosphate <=> 3-Dehydro-L-gulonate + 6-Phospho-beta-D-galactoside

93560. R87124
   dTMP + 6-Phospho-beta-D-galactoside <=> dTDP + beta-D-Galactoside

93561. R87022
   dTMP + D-Arabinose 5-phosphate <=> dTDP + L-Arabinose

93562. R87023
   dTMP + Sphinganine 1-phosphate <=> dTDP + Sphinganine

93563. R87024
   dTMP + Streptidine 6-phosphate <=> dTDP + Streptidine

93564. R87025
   dTMP + Streptomycin 6-phosphate <=> dTDP + Streptomycin

93565. R87032
   dTMP + alpha-D-Glucose 1,6-bisphosphate <=> D-Glucose 6-phosphate + dTDP

93566. R87037
   dTMP + O-Phospho-L-serine <=> L-Serine + dTDP

93567. R87058
   dTMP + N-Acyl-D-mannosamine 6-phosphate <=> dTDP + N-Acyl-D-mannosamine

93568. R87059
   dTMP + alpha,alpha'-Trehalose 6-phosphate <=> dTDP + alpha,alpha-Trehalose

93569. R87067
   dTMP + D-Ribitol 5-phosphate <=> dTDP + Xylitol

93570. R87072
   dTMP + 3'-Ribonucleotide <=> dTDP + Nucleoside

93571. R87073
   dTMP + Reduced FMN|FMNH2| <=> dTDP + Reduced riboflavin

93572. R87074
   dTMP + 5-Amino-6-(5'-phospho-D-ribitylamino)uracil <=> dTDP + 5-Amino-6-(1-D-ribitylamino)uracil

93573. R87076
   dTMP + Dihydrostreptomycin 6,3''-bis-phosphate <=> dTDP + Dihydrostreptomycin 3''-phosphate

93574. R87906
   Thiamine + Dihydrostreptomycin 6,3''-bis-phosphate <=> Thiamin monophosphate + Dihydrostreptomycin 3''-phosphate

93575. R88110
   Xylitol + Dihydrostreptomycin 6,3''-bis-phosphate <=> D-Ribitol 5-phosphate + Dihydrostreptomycin 3''-phosphate

93576. R88583
   Mannitol + Dihydrostreptomycin 6,3''-bis-phosphate <=> D-Mannitol 1-phosphate + Dihydrostreptomycin 3''-phosphate

93577. R88658
   Mannitol + Dihydrostreptomycin 3''-phosphate <=> D-Mannitol 1-phosphate + Dihydrostreptomycin

93578. R87252
   dUMP + Mannitol <=> Deoxyuridine + D-Mannitol 1-phosphate

93579. R87229
   dUMP + Thiamine <=> Deoxyuridine + Thiamin monophosphate

93580. R87230
   dUMP + Xylitol <=> Deoxyuridine + D-Ribitol 5-phosphate

93581. R87234
   dUMP + Thiamin monophosphate <=> Thiamin diphosphate + Deoxyuridine

93582. R87238
   dUMP + (R)-Mevalonate <=> Deoxyuridine + (R)-5-Phosphomevalonate

93583. R87239
   dUMP + alpha,alpha-Trehalose <=> Deoxyuridine + alpha,alpha'-Trehalose 6-phosphate

93584. R87245
   dUMP + Guanosine 3',5'-bis(diphosphate) <=> Deoxyuridine + Guanosine 3'-diphosphate 5'-triphosphate

93585. R87481
   dUMP + Guanosine 3'-diphosphate 5'-triphosphate <=> GTP + dUTP

93586. R87424
   dUMP + Guanosine 3',5'-bis(diphosphate) <=> GDP + dUTP

93587. R87428
   dUMP + dIDP <=> dUTP + Deoxyinosine

93588. R87329
   dUMP + Deoxyinosine <=> Deoxyuridine + 2'-Deoxyinosine 5'-phosphate

93589. R87336
   dUMP + 2'-Deoxyinosine 5'-phosphate <=> Deoxyuridine + dIDP

93590. R87860
   Thiamine + dIDP <=> Thiamin diphosphate + Deoxyinosine

93591. R88002
   Thiamine + 2'-Deoxyinosine 5'-phosphate <=> Thiamin monophosphate + Deoxyinosine

93592. R88193
   Xylitol + 2'-Deoxyinosine 5'-phosphate <=> D-Ribitol 5-phosphate + Deoxyinosine

93593. R88715
   Mannitol + 2'-Deoxyinosine 5'-phosphate <=> D-Mannitol 1-phosphate + Deoxyinosine

93594. R89266
   (R)-Mevalonate + 2'-Deoxyinosine 5'-phosphate <=> (R)-5-Phosphomevalonate + Deoxyinosine

93595. R89933
   Sedoheptulose 1,7-bisphosphate + Deoxyinosine <=> 2'-Deoxyinosine 5'-phosphate + Sedoheptulose 1-phosphate

93596. R89934
   Sedoheptulose 1,7-bisphosphate + Deoxyinosine <=> Sedoheptulose 7-phosphate + 2'-Deoxyinosine 5'-phosphate

93597. R89743
   Sedoheptulose 1,7-bisphosphate + N-Acyl-D-mannosamine <=> N-Acyl-D-mannosamine 6-phosphate + Sedoheptulose 7-phosphate

93598. R89751
   Sedoheptulose 1,7-bisphosphate + Thiamin monophosphate <=> Thiamin diphosphate + Sedoheptulose 7-phosphate

93599. R89755
   Sedoheptulose 1,7-bisphosphate + O-Alkylglycerone <=> O-Alkylglycerone phosphate + Sedoheptulose 7-phosphate

93600. R87948
   Thiamine + O-Alkylglycerone phosphate <=> Thiamin monophosphate + O-Alkylglycerone

93601. R88146
   Xylitol + O-Alkylglycerone phosphate <=> D-Ribitol 5-phosphate + O-Alkylglycerone

93602. R88633
   Mannitol + O-Alkylglycerone phosphate <=> D-Mannitol 1-phosphate + O-Alkylglycerone

93603. R89212
   (R)-Mevalonate + O-Alkylglycerone phosphate <=> (R)-5-Phosphomevalonate + O-Alkylglycerone

93604. R89754
   Sedoheptulose 1,7-bisphosphate + O-Alkylglycerone <=> O-Alkylglycerone phosphate + Sedoheptulose 1-phosphate

93605. R90119
   trans,trans-Farnesyl diphosphate + O-Alkylglycerone phosphate <=> O-Alkylglycerone + Farnesyl triphosphate

93606. R90357
   NDP + O-Alkylglycerone phosphate <=> Nucleoside triphosphate + O-Alkylglycerone

93607. R90303
   NDP + N-Acyl-D-mannosamine 6-phosphate <=> Nucleoside triphosphate + N-Acyl-D-mannosamine

93608. R90304
   NDP + alpha,alpha'-Trehalose 6-phosphate <=> Nucleoside triphosphate + alpha,alpha-Trehalose

93609. R90305
   NDP + [Acetyl-CoA carboxylase] phosphate <=> Nucleoside triphosphate + Tropomyosin

93610. R90306
   NDP + 2-Acetyl-1-alkyl-sn-glycero-3-phosphate <=> Nucleoside triphosphate + 1-Alkyl-2-acetyl-sn-glycerol

93611. R90307
   NDP + 3'-Deoxydihydrostreptomycin 6-phosphate <=> Nucleoside triphosphate + 3'-Deoxydihydrostreptomycin

93612. R90309
   NDP + (Glycerophosphate)n <=> Nucleoside triphosphate + Glycerophosphoglycerol

93613. R90310
   NDP + D-Ribitol 5-phosphate <=> Nucleoside triphosphate + Xylitol

93614. R90315
   NDP + 3'-Ribonucleotide <=> Nucleoside triphosphate + Nucleoside

93615. R90316
   NDP + Reduced FMN|FMNH2| <=> Nucleoside triphosphate + Reduced riboflavin

93616. R90317
   NDP + 5-Amino-6-(5'-phospho-D-ribitylamino)uracil <=> Nucleoside triphosphate + 5-Amino-6-(1-D-ribitylamino)uracil

93617. R90318
   NDP + Dihydrostreptomycin 6,3''-bis-phosphate <=> Nucleoside triphosphate + Dihydrostreptomycin 6-phosphate

93618. R88109
   Xylitol + Dihydrostreptomycin 6,3''-bis-phosphate <=> D-Ribitol 5-phosphate + Dihydrostreptomycin 6-phosphate

93619. R88582
   Mannitol + Dihydrostreptomycin 6,3''-bis-phosphate <=> D-Mannitol 1-phosphate + Dihydrostreptomycin 6-phosphate

93620. R89127
   (R)-Mevalonate + Dihydrostreptomycin 6-phosphate <=> Dihydrostreptomycin + (R)-5-Phosphomevalonate

93621. R89233
   (R)-Mevalonate + Dihydrostreptomycin 3''-phosphate <=> Dihydrostreptomycin + (R)-5-Phosphomevalonate

93622. R90138
   trans,trans-Farnesyl diphosphate + Dihydrostreptomycin 3''-phosphate <=> Dihydrostreptomycin + Farnesyl triphosphate

93623. R90081
   trans,trans-Farnesyl diphosphate + Dihydrostreptomycin 6,3''-bis-phosphate <=> Farnesyl triphosphate + Dihydrostreptomycin 3''-phosphate

93624. R90083
   trans,trans-Farnesyl diphosphate + N-Acetyl-D-glucosamine 1,6-bisphosphate <=> Farnesyl triphosphate + N-Acetyl-D-glucosamine 1-phosphate

93625. R90084
   trans,trans-Farnesyl diphosphate + L-Fucose 1-phosphate <=> L-Rhamnose + Farnesyl triphosphate

93626. R90085
   trans,trans-Farnesyl diphosphate + Maltose 6'-phosphate <=> Cellobiose + Farnesyl triphosphate

93627. R89330
   Polysaccharide + Verbascoside <=> Cellobiose + Echinacoside

93628. R89331
   Polysaccharide + Patrinoside <=> Cellobiose + Kanokoside D

93629. R90738
   Raffinose + Kanokoside D <=> Lychnose + Patrinoside

93630. R90736
   Raffinose + Kanokoside C <=> Lychnose + Kanokoside A

93631. R93429
   N-Acetyllactosamine + Kanokoside A <=> N-Acetyl-D-glucosamine + Kanokoside C

93632. R92929
   beta-D-Galactoside + N-Acetyl-D-glucosamine 1-phosphate <=> N-Acetyl-D-glucosamine + 6-Phospho-beta-D-galactoside

93633. R93369
   Deoxyribonucleotide + N-Acetyl-D-glucosamine 1-phosphate <=> N-Acetyl-D-glucosamine + Deoxynucleoside diphosphate

93634. R93430
   N-Acetyllactosamine + Boivinide A <=> N-Acetyl-D-glucosamine + Thevetin A

93635. R93431
   N-Acetyllactosamine + trans-Crocetin (beta-D-glucosyl) (beta-D-gentibiosyl) ester <=> N-Acetyl-D-glucosamine + Crocin

93636. R93433
   N-Acetyllactosamine + Protojujuboside B <=> N-Acetyl-D-glucosamine + Protojujuboside A

93637. R93434
   N-Acetyllactosamine + Jujuboside B <=> N-Acetyl-D-glucosamine + Jujuboside A

93638. R93435
   N-Acetyllactosamine + beta-D-Glucosyl crocetin <=> N-Acetyl-D-glucosamine + beta-D-Gentiobiosyl crocetin

93639. R93436
   N-Acetyllactosamine + Bis(beta-D-glucosyl) crocetin <=> N-Acetyl-D-glucosamine + trans-Crocetin (beta-D-glucosyl) (beta-D-gentibiosyl) ester

93640. R93437
   N-Acetyllactosamine + Ginsenoside F2 <=> N-Acetyl-D-glucosamine + Gypenoside XVII

93641. R93438
   N-Acetyllactosamine + 26-Deglucoprotodioscin <=> N-Acetyl-D-glucosamine + Protodioscin

93642. R93439
   N-Acetyllactosamine + Cyanidin 3-O-(beta-D-xylosyl-(1->2)-beta-D-galactoside) <=> N-Acetyl-D-glucosamine + Cyanidin 3-O-(6''-glucosyl-2''-xylosylgalactoside)

93643. R93440
   N-Acetyllactosamine + Ginsenoside Rd <=> N-Acetyl-D-glucosamine + Ginsenoside Rb1

93644. R93441
   N-Acetyllactosamine + 26-Desgluco-avenacoside B <=> N-Acetyl-D-glucosamine + Avenacoside B

93645. R93442
   N-Acetyllactosamine + Galactogen <=> N-Acetyl-D-glucosamine + (1->6)-beta-D-Galactosylgalactogen

93646. R93443
   N-Acetyllactosamine + Stachyose <=> N-Acetyl-D-glucosamine + Verbascose

93647. R93444
   N-Acetyllactosamine + Sphinganine <=> N-Acetyl-D-glucosamine + D-Glucosyldihydrosphingosine

93648. R93445
   N-Acetyllactosamine + Tropomyosin <=> N-Acetyl-D-glucosamine + O-D-Mannosylprotein

93649. R93446
   N-Acetyllactosamine + Prunasin <=> N-Acetyl-D-glucosamine + Amygdalin

93650. R93447
   N-Acetyllactosamine + Nigerose <=> N-Acetyl-D-glucosamine + Galactogen

93651. R93449
   N-Acetyllactosamine + Sorbose <=> N-Acetyl-D-glucosamine + Melibiulose

93652. R93450
   N-Acetyllactosamine + Linamarin <=> N-Acetyl-D-glucosamine + Linustatin

93653. R93452
   N-Acetyllactosamine + 2-Acylglycerol <=> N-Acetyl-D-glucosamine + 2-Acyl-3-O-(beta-D-galactosyl)-sn-glycerol

93654. R93453
   N-Acetyllactosamine + 1-Alkyl-2-acylglycerol <=> N-Acetyl-D-glucosamine + Galactosyl-1-alkyl-2-acylglycerol

93655. R93454
   N-Acetyllactosamine + 1,2-Diacyl-3-beta-D-galactosyl-sn-glycerol <=> N-Acetyl-D-glucosamine + Digalactosyl-diacylglycerol

93656. R93455
   N-Acetyllactosamine + 2-(2-Hydroxyacyl)sphingosine <=> N-Acetyl-D-glucosamine + 1-(beta-D-Galactosyl)-2-(2-hydroxyacyl)sphingosine

93657. R93456
   N-Acetyllactosamine + 6F-alpha-D-Galactosylsucrose <=> N-Acetyl-D-glucosamine + Sesamose

93658. R93458
   N-Acetyllactosamine + N-Acetyl-beta-D-glucosaminyl-1,2-alpha-D-mannosyl-1,3-(R1)-beta-D-mannosyl-R2 <=> N-Acetyl-D-glucosamine + alpha-D-Mannosyl-1,6-(N-acetyl-beta-D-glucosaminyl-1,2-alpha-D-mannosyl-1,3)-beta-D-mannosyl-R

93659. R93459
   N-Acetyllactosamine + Verbascose <=> N-Acetyl-D-glucosamine + alpha-Galactosyl-(1-6)-alpha-galactosyl-(1-6)-alpha-galactosyl-(1-6)-alpha-galactosyl-(1-6)-alpha-glucosyl-(1-2)-beta-fructose

93660. R93460
   N-Acetyllactosamine + 4-Hydroxyphenylethanol <=> N-Acetyl-D-glucosamine + Salidroside

93661. R93461
   N-Acetyllactosamine + Sarsasapogenin 3-O-4G-rhamnosylsophoroside <=> N-Acetyl-D-glucosamine + Parillin

93662. R93462
   N-Acetyllactosamine + Melezitose <=> N-Acetyl-D-glucosamine + Isolychnose

93663. R93463
   N-Acetyllactosamine + Lotaustralin <=> N-Acetyl-D-glucosamine + Neolinustatin

93664. R93464
   N-Acetyllactosamine + Geniposide <=> N-Acetyl-D-glucosamine + Genipin 1-beta-gentiobioside

93665. R95936
   alpha,alpha'-Trehalose 6-phosphate + Geniposide <=> D-Glucose 6-phosphate + Genipin 1-beta-gentiobioside

93666. R95989
   beta-D-Galactosyl-(1->4)-beta-N-acetyl-D-glucosaminyl-R + Geniposide <=> N-Acetyl-beta-D-glucosaminide + Genipin 1-beta-gentiobioside

93667. R96346
   Laminarin + Geniposide <=> Nigerose + Genipin 1-beta-gentiobioside

93668. R95859
   alpha,alpha'-Trehalose 6-phosphate + Nigerose <=> D-Glucose 6-phosphate + Galactogen

93669. R90893
   Raffinose + (1->6)-beta-D-Galactosylgalactogen <=> Galactogen + Lychnose

93670. R95821
   alpha,alpha'-Trehalose 6-phosphate + Galactogen <=> D-Glucose 6-phosphate + (1->6)-beta-D-Galactosylgalactogen

93671. R95967
   beta-D-Galactosyl-(1->4)-beta-N-acetyl-D-glucosaminyl-R + Galactogen <=> N-Acetyl-beta-D-glucosaminide + (1->6)-beta-D-Galactosylgalactogen

93672. R88563
   Mannitol + beta-D-Galactosyl-(1->4)-beta-N-acetyl-D-glucosaminyl-R <=> N-Acetyl-beta-D-glucosaminide + Melibiitol

93673. R88673
   Mannitol + 1,3-beta-D-Galactosyl-N-acetyl-D-glucosaminyl-R <=> N-Acetyl-beta-D-glucosaminide + Melibiitol

93674. R90850
   Raffinose + beta-D-Galactosyl-(1->4)-beta-N-acetyl-D-glucosaminyl-R <=> N-Acetyl-beta-D-glucosaminide + Lychnose

93675. R90931
   Raffinose + 1,3-beta-D-Galactosyl-N-acetyl-D-glucosaminyl-R <=> N-Acetyl-beta-D-glucosaminide + Lychnose